One subsystem of FSW8-bin-3 (celawson87/reverseEcology), a genome-scale metabolic model of an organism or community that the file does not name: 4 reactions and 5 genes.
The model file names no subsystems; reactions are grouped by the subsystem or pathway that their identifiers have in BiGG, VMH, KEGG or MetaCyc, so a group may be only a fragment of its pathway.

- LL-2,6-Diaminopimelate <=> meso-2,6-Diaminopimelate in the cytosol. LL-2,6-Diaminoheptanedioate 2-epimerase (EC 5.1.1.7), encoded by FSW8-bin-3_CDS_2572.
- ATP + meso-2,6-Diaminopimelate + UDP-N-acetylmuramoyl-L-alanyl-D-glutamate => ADP + Phosphate + H+ + UDP-N-acetylmuramoyl-L-alanyl-D-gamma-glutamyl-meso-2-6-diaminopimelate in the cytosol. UDP N acetylmuramoyl L alanyl D glutamate L meso 2 6 diaminoheptanedioate gamma ligase ADP forming (EC 6.3.2.13), encoded by FSW8-bin-3_CDS_3063 or FSW8-bin-3_CDS_2855.
- H+ + meso-2,6-Diaminopimelate => CO2 + L-Lysine in the cytosol. meso 2 6 diaminoheptanedioate carboxy lyase L lysine forming (EC 4.1.1.20), encoded by FSW8-bin-3_CDS_2706.
- CoA + N-Succinyl-L-2-amino-6-oxopimelate => H2O + Succinyl-CoA + tetrahydrodipicolinate in the cytosol. Succinyl CoA 2 3 4 5 tetrahydropyridine 2 6 dicarboxylate N succinyltransferase (EC 2.3.1.117), encoded by FSW8-bin-3_CDS_3047 or FSW8-bin-3_CDS_3047.

Genes: FSW8-bin-3_CDS_2572, FSW8-bin-3_CDS_3063, FSW8-bin-3_CDS_2855, FSW8-bin-3_CDS_2706, FSW8-bin-3_CDS_3047

Subsystem: Lysine biosynthesis